Transport [c, ce] in Saccharomyces cerevisiae S288C
Subsystem of RBA model of TFA model of The Consensus Genome-Scale Metabolic Model of Yeast (SchubertP/DeleteriousGenes), a genome-scale metabolic model of Saccharomyces cerevisiae S288C. It holds 66 reactions and 11 genes.

1. (1->3)-beta-D-glucan transport (tx_13BDglcn_ce2c)
   (1->3)-beta-D-glucan [cell envelope] <=> (1->3)-beta-D-glucan [cytoplasm]

2. ADP transport, cytoplasm-cell envelope (tx_adp_c2ce)
   ADP [cytoplasm] => ADP [cell envelope] + flux forward coupling for R_tx_adp_c2ce [cytoplasm]
   MetaNetX MNXR95484

3. ATP transport, cytoplasm-cell envelope (tx_atp_c2ce)
   ATP [cytoplasm] => ATP [cell envelope] + flux forward coupling for R_tx_atp_c2ce [cytoplasm]
   MetaNetX MNXR96140

4. docosanoyl-CoA transport, cell envelope-cytoplasm (tx_docoscoa_ce2c)
   docosanoyl-CoA [cell envelope] <=> docosanoyl-CoA [cytoplasm]

5. H+ transport, cytoplasm-cell envelope (tx_h_c2ce)
   H+ [cytoplasm] => H+ [cell envelope] + flux forward coupling for R_tx_h_c2ce [cytoplasm]
   MetaNetX MNXR100765

6. palmitoleate transport, cell envelope-cytoplasm (tx_hdcea_ce2c)
   palmitoleate [cell envelope] <=> palmitoleate [cytoplasm]

7. 1-phosphatidyl-1D-myo-inositol 4,5-bisphosphate (1-16:0, 2-16:1) transport, cell envelope-cytoplasm (tx_pail45p160161_ce2c)
   1-phosphatidyl-1D-myo-inositol 4,5-bisphosphate (1-16:0, 2-16:1) [cell envelope] <=> 1-phosphatidyl-1D-myo-inositol 4,5-bisphosphate (1-16:0, 2-16:1) [cytoplasm]

8. 1-phosphatidyl-1D-myo-inositol 4,5-bisphosphate (1-16:0, 2-18:1) transport, cell envelope-cytoplasm (tx_pail45p160181_ce2c)
   1-phosphatidyl-1D-myo-inositol 4,5-bisphosphate (1-16:0, 2-18:1) [cell envelope] <=> 1-phosphatidyl-1D-myo-inositol 4,5-bisphosphate (1-16:0, 2-18:1) [cytoplasm]

9. 1-phosphatidyl-1D-myo-inositol 4,5-bisphosphate (1-16:1, 2-16:1) transport, cell envelope-cytoplasm (tx_pail45p161161_ce2c)
   1-phosphatidyl-1D-myo-inositol 4,5-bisphosphate (1-16:1, 2-16:1) [cell envelope] <=> 1-phosphatidyl-1D-myo-inositol 4,5-bisphosphate (1-16:1, 2-16:1) [cytoplasm]

10. 1-phosphatidyl-1D-myo-inositol 4,5-bisphosphate (1-16:1, 2-18:1) transport, cell envelope-cytoplasm (tx_pail45p161181_ce2c)
   1-phosphatidyl-1D-myo-inositol 4,5-bisphosphate (1-16:1, 2-18:1) [cell envelope] <=> 1-phosphatidyl-1D-myo-inositol 4,5-bisphosphate (1-16:1, 2-18:1) [cytoplasm]

11. 1-phosphatidyl-1D-myo-inositol 4,5-bisphosphate (1-18:0, 2-16:1) transport, cell envelope-cytoplasm (tx_pail45p180161_ce2c)
   1-phosphatidyl-1D-myo-inositol 4,5-bisphosphate (1-18:0, 2-16:1) [cell envelope] <=> 1-phosphatidyl-1D-myo-inositol 4,5-bisphosphate (1-18:0, 2-16:1) [cytoplasm]

12. 1-phosphatidyl-1D-myo-inositol 4,5-bisphosphate (1-18:0, 2-18:1) transport, cell envelope-cytoplasm (tx_pail45p180181_ce2c)
   1-phosphatidyl-1D-myo-inositol 4,5-bisphosphate (1-18:0, 2-18:1) [cell envelope] <=> 1-phosphatidyl-1D-myo-inositol 4,5-bisphosphate (1-18:0, 2-18:1) [cytoplasm]

13. 1-phosphatidyl-1D-myo-inositol 4,5-bisphosphate (1-18:1, 2-16:1) transport, cell envelope-cytoplasm (tx_pail45p181161_ce2c)
   1-phosphatidyl-1D-myo-inositol 4,5-bisphosphate (1-18:1, 2-16:1) [cell envelope] <=> 1-phosphatidyl-1D-myo-inositol 4,5-bisphosphate (1-18:1, 2-16:1) [cytoplasm]

14. 1-phosphatidyl-1D-myo-inositol 4,5-bisphosphate (1-18:1, 2-18:1) transport, cell envelope-cytoplasm (tx_pail45p181181_ce2c)
   1-phosphatidyl-1D-myo-inositol 4,5-bisphosphate (1-18:1, 2-18:1) [cell envelope] <=> 1-phosphatidyl-1D-myo-inositol 4,5-bisphosphate (1-18:1, 2-18:1) [cytoplasm]

15. 1-phosphatidyl-1D-myo-inositol 4-phosphate (1-16:0, 2-16:1) transport, cell envelope-cytoplasm (tx_pail4p160161_ce2c)
   1-phosphatidyl-1D-myo-inositol 4-phosphate (1-16:0, 2-16:1) [cell envelope] <=> 1-phosphatidyl-1D-myo-inositol 4-phosphate (1-16:0, 2-16:1) [cytoplasm]

16. 1-phosphatidyl-1D-myo-inositol 4-phosphate (1-16:0, 2-18:1) transport, cell envelope-cytoplasm (tx_pail4p160181_ce2c)
   1-phosphatidyl-1D-myo-inositol 4-phosphate (1-16:0, 2-18:1) [cell envelope] <=> 1-phosphatidyl-1D-myo-inositol 4-phosphate (1-16:0, 2-18:1) [cytoplasm]

17. 1-phosphatidyl-1D-myo-inositol 4-phosphate (1-16:1, 2-16:1) transport, cell envelope-cytoplasm (tx_pail4p161161_ce2c)
   1-phosphatidyl-1D-myo-inositol 4-phosphate (1-16:1, 2-16:1) [cell envelope] <=> 1-phosphatidyl-1D-myo-inositol 4-phosphate (1-16:1, 2-16:1) [cytoplasm]

18. 1-phosphatidyl-1D-myo-inositol 4-phosphate (1-16:1, 2-18:1) transport, cell envelope-cytoplasm (tx_pail4p161181_ce2c)
   1-phosphatidyl-1D-myo-inositol 4-phosphate (1-16:1, 2-18:1) [cell envelope] <=> 1-phosphatidyl-1D-myo-inositol 4-phosphate (1-16:1, 2-18:1) [cytoplasm]

19. 1-phosphatidyl-1D-myo-inositol 4-phosphate (1-18:0, 2-16:1) transport, cell envelope-cytoplasm (tx_pail4p180161_ce2c)
   1-phosphatidyl-1D-myo-inositol 4-phosphate (1-18:0, 2-16:1) [cell envelope] <=> 1-phosphatidyl-1D-myo-inositol 4-phosphate (1-18:0, 2-16:1) [cytoplasm]

20. 1-phosphatidyl-1D-myo-inositol 4-phosphate (1-18:0, 2-18:1) transport, cell envelope-cytoplasm (tx_pail4p180181_ce2c)
   1-phosphatidyl-1D-myo-inositol 4-phosphate (1-18:0, 2-18:1) [cell envelope] <=> 1-phosphatidyl-1D-myo-inositol 4-phosphate (1-18:0, 2-18:1) [cytoplasm]

21. 1-phosphatidyl-1D-myo-inositol 4-phosphate (1-18:1, 2-16:1) transport, cell envelope-cytoplasm (tx_pail4p181161_ce2c)
   1-phosphatidyl-1D-myo-inositol 4-phosphate (1-18:1, 2-16:1) [cell envelope] <=> 1-phosphatidyl-1D-myo-inositol 4-phosphate (1-18:1, 2-16:1) [cytoplasm]

22. 1-phosphatidyl-1D-myo-inositol 4-phosphate (1-18:1, 2-18:1) transport, cell envelope-cytoplasm (tx_pail4p181181_ce2c)
   1-phosphatidyl-1D-myo-inositol 4-phosphate (1-18:1, 2-18:1) [cell envelope] <=> 1-phosphatidyl-1D-myo-inositol 4-phosphate (1-18:1, 2-18:1) [cytoplasm]

23. ADP transport, cytoplasm-cell envelope (rev) (tx_adp_c2ce_REV)
   ADP [cell envelope] => ADP [cytoplasm] + flux reverse coupling for R_tx_adp_c2ce [cytoplasm]
   MetaNetX MNXR95484

24. ATP transport, cytoplasm-cell envelope (rev) (tx_atp_c2ce_REV)
   ATP [cell envelope] => ATP [cytoplasm] + flux reverse coupling for R_tx_atp_c2ce [cytoplasm]
   MetaNetX MNXR96140

25. H+ transport, cytoplasm-cell envelope (rev) (tx_h_c2ce_REV)
   H+ [cell envelope] => H+ [cytoplasm] + flux reverse coupling for R_tx_h_c2ce [cytoplasm]
   MetaNetX MNXR100765

26. H2O transport, cytoplasm-cell envelope (iso1) (tx_h2o_c2ce_iso1)
   H2O [cytoplasm] + rev efficiency tx_h2o_c2ce_iso1_enzyme [cytoplasm] <=> H2O [cell envelope] + fwd efficiency tx_h2o_c2ce_iso1_enzyme [cytoplasm]
   Genes: AQY2
   MetaNetX MNXR98641

27. H2O transport, cytoplasm-cell envelope (iso2) (tx_h2o_c2ce_iso2)
   H2O [cytoplasm] + rev efficiency tx_h2o_c2ce_iso2_enzyme [cytoplasm] <=> H2O [cell envelope] + fwd efficiency tx_h2o_c2ce_iso2_enzyme [cytoplasm]
   Genes: YLL053C
   MetaNetX MNXR98641

28. H2O transport, cytoplasm-cell envelope (iso3) (tx_h2o_c2ce_iso3)
   H2O [cytoplasm] + rev efficiency tx_h2o_c2ce_iso3_enzyme [cytoplasm] <=> H2O [cell envelope] + fwd efficiency tx_h2o_c2ce_iso3_enzyme [cytoplasm]
   Genes: AQY1
   MetaNetX MNXR98641

29. phosphate transport, cytoplasm-cell envelope (iso1) (tx_pi_c2ce_iso1)
   phosphate [cytoplasm] => phosphate [cell envelope] + flux forward coupling for R_tx_pi_c2ce [cytoplasm] + fwd efficiency tx_pi_c2ce_iso1_enzyme [cytoplasm]
   Genes: PHO87
   MetaNetX MNXR102871

30. phosphate transport, cytoplasm-cell envelope (iso2) (tx_pi_c2ce_iso2)
   phosphate [cytoplasm] => phosphate [cell envelope] + flux forward coupling for R_tx_pi_c2ce [cytoplasm] + fwd efficiency tx_pi_c2ce_iso2_enzyme [cytoplasm]
   Genes: PHO90
   MetaNetX MNXR102871

31. phosphate transport, cytoplasm-cell envelope (iso3) (tx_pi_c2ce_iso3)
   phosphate [cytoplasm] => phosphate [cell envelope] + flux forward coupling for R_tx_pi_c2ce [cytoplasm] + fwd efficiency tx_pi_c2ce_iso3_enzyme [cytoplasm]
   Genes: PHO84
   MetaNetX MNXR102871

32. phosphate transport, cytoplasm-cell envelope (rev) (iso1) (tx_pi_c2ce_iso1_REV)
   phosphate [cell envelope] => phosphate [cytoplasm] + flux reverse coupling for R_tx_pi_c2ce [cytoplasm] + rev efficiency tx_pi_c2ce_iso1_enzyme [cytoplasm]
   Genes: PHO87
   MetaNetX MNXR102871

33. phosphate transport, cytoplasm-cell envelope (rev) (iso2) (tx_pi_c2ce_iso2_REV)
   phosphate [cell envelope] => phosphate [cytoplasm] + flux reverse coupling for R_tx_pi_c2ce [cytoplasm] + rev efficiency tx_pi_c2ce_iso2_enzyme [cytoplasm]
   Genes: PHO90
   MetaNetX MNXR102871

34. phosphate transport, cytoplasm-cell envelope (rev) (iso3) (tx_pi_c2ce_iso3_REV)
   phosphate [cell envelope] => phosphate [cytoplasm] + flux reverse coupling for R_tx_pi_c2ce [cytoplasm] + rev efficiency tx_pi_c2ce_iso3_enzyme [cytoplasm]
   Genes: PHO84
   MetaNetX MNXR102871

35. icosanoyl-CoA transport, cell envelope-cytoplasm (tx_arachcoa_ce2c)
   icosanoyl-CoA [cell envelope] => icosanoyl-CoA [cytoplasm] + flux forward coupling for R_tx_arachcoa_ce2c [cytoplasm]

36. icosanoyl-CoA transport, cell envelope-cytoplasm (rev) (tx_arachcoa_ce2c_REV)
   icosanoyl-CoA [cytoplasm] => icosanoyl-CoA [cell envelope] + flux reverse coupling for R_tx_arachcoa_ce2c [cytoplasm]

37. sn-glycero-3-phosphocholine transport, cell envelope-cytoplasm (tx_g3pc_ce2c)
   sn-glycero-3-phosphocholine [cell envelope] => sn-glycero-3-phosphocholine [cytoplasm] + flux forward coupling for R_tx_g3pc_ce2c [cytoplasm] + fwd efficiency tx_g3pc_ce2c_enzyme [cytoplasm]
   Genes: GIT1
   MetaNetX MNXR99874

38. sn-glycero-3-phosphocholine transport, cell envelope-cytoplasm (rev) (tx_g3pc_ce2c_REV)
   sn-glycero-3-phosphocholine [cytoplasm] => sn-glycero-3-phosphocholine [cell envelope] + flux reverse coupling for R_tx_g3pc_ce2c [cytoplasm] + rev efficiency tx_g3pc_ce2c_enzyme [cytoplasm]
   Genes: GIT1
   MetaNetX MNXR99874

39. 1-(sn-glycero-3-phospho)-1D-myo-inositol transport, cell envelope-cytoplasm (tx_g3pi_ce2c)
   1-(sn-glycero-3-phospho)-1D-myo-inositol [cell envelope] => 1-(sn-glycero-3-phospho)-1D-myo-inositol [cytoplasm] + flux forward coupling for R_tx_g3pi_ce2c [cytoplasm] + fwd efficiency tx_g3pi_ce2c_enzyme [cytoplasm]
   Genes: GIT1
   MetaNetX MNXR99888

40. 1-(sn-glycero-3-phospho)-1D-myo-inositol transport, cell envelope-cytoplasm (rev) (tx_g3pi_ce2c_REV)
   1-(sn-glycero-3-phospho)-1D-myo-inositol [cytoplasm] => 1-(sn-glycero-3-phospho)-1D-myo-inositol [cell envelope] + flux reverse coupling for R_tx_g3pi_ce2c [cytoplasm] + rev efficiency tx_g3pi_ce2c_enzyme [cytoplasm]
   Genes: GIT1
   MetaNetX MNXR99888

41. palmitate transport, cell envelope-cytoplasm (tx_hdca_ce2c)
   palmitate [cell envelope] => palmitate [cytoplasm] + flux forward coupling for R_tx_hdca_ce2c [cytoplasm]
   MetaNetX MNXR99101

42. palmitate transport, cell envelope-cytoplasm (rev) (tx_hdca_ce2c_REV)
   palmitate [cytoplasm] => palmitate [cell envelope] + flux reverse coupling for R_tx_hdca_ce2c [cytoplasm]
   MetaNetX MNXR99101

43. hexacosanoyl-CoA transport, cell envelope-cytoplasm (tx_hexccoa_ce2c)
   hexacosanoyl-CoA [cell envelope] => hexacosanoyl-CoA [cytoplasm] + flux forward coupling for R_tx_hexccoa_ce2c [cytoplasm]
   MetaNetX MNXR124347

44. hexacosanoyl-CoA transport, cell envelope-cytoplasm (rev) (tx_hexccoa_ce2c_REV)
   hexacosanoyl-CoA [cytoplasm] => hexacosanoyl-CoA [cell envelope] + flux reverse coupling for R_tx_hexccoa_ce2c [cytoplasm]
   MetaNetX MNXR124347

45. stearate transport, cell envelope-cytoplasm (tx_ocdca_ce2c)
   stearate [cell envelope] => stearate [cytoplasm] + flux forward coupling for R_tx_ocdca_ce2c [cytoplasm]
   MetaNetX MNXR99109

46. stearate transport, cell envelope-cytoplasm (rev) (tx_ocdca_ce2c_REV)
   stearate [cytoplasm] => stearate [cell envelope] + flux reverse coupling for R_tx_ocdca_ce2c [cytoplasm]
   MetaNetX MNXR99109

47. oleate transport, cell envelope-cytoplasm (tx_ocdcea_ce2c)
   oleate [cell envelope] => oleate [cytoplasm] + flux forward coupling for R_tx_ocdcea_ce2c [cytoplasm]
   MetaNetX MNXR99110

48. oleate transport, cell envelope-cytoplasm (rev) (tx_ocdcea_ce2c_REV)
   oleate [cytoplasm] => oleate [cell envelope] + flux reverse coupling for R_tx_ocdcea_ce2c [cytoplasm]
   MetaNetX MNXR99110

49. tetracosanoyl-CoA transport, cell envelope-cytoplasm (tx_ttccoa_ce2c)
   tetracosanoyl-CoA [cell envelope] => tetracosanoyl-CoA [cytoplasm] + flux forward coupling for R_tx_ttccoa_ce2c [cytoplasm]
   MetaNetX MNXR137463

50. tetracosanoyl-CoA transport, cell envelope-cytoplasm (rev) (tx_ttccoa_ce2c_REV)
   tetracosanoyl-CoA [cytoplasm] => tetracosanoyl-CoA [cell envelope] + flux reverse coupling for R_tx_ttccoa_ce2c [cytoplasm]
   MetaNetX MNXR137463

51. choline transport (iso1) (tx_chol_ce2c_iso1)
   choline [cell envelope] => choline [cytoplasm] + flux forward coupling for R_tx_chol_ce2c [cytoplasm] + fwd efficiency tx_chol_ce2c_iso1_enzyme [cytoplasm]
   Genes: HNM1
   MetaNetX MNXR96693

52. choline transport (rev) (iso1) (tx_chol_ce2c_iso1_REV)
   choline [cytoplasm] => choline [cell envelope] + flux reverse coupling for R_tx_chol_ce2c [cytoplasm] + rev efficiency tx_chol_ce2c_iso1_enzyme [cytoplasm]
   Genes: HNM1
   MetaNetX MNXR96693

53. choline transport (iso2) (tx_chol_ce2c_iso2)
   choline [cell envelope] => choline [cytoplasm] + flux forward coupling for R_tx_chol_ce2c [cytoplasm] + fwd efficiency tx_chol_ce2c_iso2_enzyme [cytoplasm]
   Genes: PNS1
   MetaNetX MNXR96693

54. choline transport (rev) (iso2) (tx_chol_ce2c_iso2_REV)
   choline [cytoplasm] => choline [cell envelope] + flux reverse coupling for R_tx_chol_ce2c [cytoplasm] + rev efficiency tx_chol_ce2c_iso2_enzyme [cytoplasm]
   Genes: PNS1
   MetaNetX MNXR96693

55. ergosterol transport (iso1) (tx_ergst_ce2c_iso1)
   ergosterol [cell envelope] => ergosterol [cytoplasm] + flux forward coupling for R_tx_ergst_ce2c [cytoplasm] + fwd efficiency tx_ergst_ce2c_iso1_enzyme [cytoplasm]
   Genes: PDR11
   Evidence: PMID 17434796
   MetaNetX MNXR97950

56. ergosterol transport (rev) (iso1) (tx_ergst_ce2c_iso1_REV)
   ergosterol [cytoplasm] => ergosterol [cell envelope] + flux reverse coupling for R_tx_ergst_ce2c [cytoplasm] + rev efficiency tx_ergst_ce2c_iso1_enzyme [cytoplasm]
   Genes: PDR11
   Evidence: PMID 17434796
   MetaNetX MNXR97950

57. ergosterol transport (iso2) (tx_ergst_ce2c_iso2)
   ergosterol [cell envelope] => ergosterol [cytoplasm] + flux forward coupling for R_tx_ergst_ce2c [cytoplasm] + fwd efficiency tx_ergst_ce2c_iso2_enzyme [cytoplasm]
   Genes: AUS1
   Evidence: PMID 17434796
   MetaNetX MNXR97950

58. ergosterol transport (rev) (iso2) (tx_ergst_ce2c_iso2_REV)
   ergosterol [cytoplasm] => ergosterol [cell envelope] + flux reverse coupling for R_tx_ergst_ce2c [cytoplasm] + rev efficiency tx_ergst_ce2c_iso2_enzyme [cytoplasm]
   Genes: AUS1
   Evidence: PMID 17434796
   MetaNetX MNXR97950

59. fecosterol transport (iso1) (tx_fecost_ce2c_iso1)
   fecosterol [cell envelope] => fecosterol [cytoplasm] + flux forward coupling for R_tx_fecost_ce2c [cytoplasm] + fwd efficiency tx_fecost_ce2c_iso1_enzyme [cytoplasm]
   Genes: PDR11
   Evidence: PMID 17434796
   MetaNetX MNXR99529

60. fecosterol transport (rev) (iso1) (tx_fecost_ce2c_iso1_REV)
   fecosterol [cytoplasm] => fecosterol [cell envelope] + flux reverse coupling for R_tx_fecost_ce2c [cytoplasm] + rev efficiency tx_fecost_ce2c_iso1_enzyme [cytoplasm]
   Genes: PDR11
   Evidence: PMID 17434796
   MetaNetX MNXR99529

61. fecosterol transport (iso2) (tx_fecost_ce2c_iso2)
   fecosterol [cell envelope] => fecosterol [cytoplasm] + flux forward coupling for R_tx_fecost_ce2c [cytoplasm] + fwd efficiency tx_fecost_ce2c_iso2_enzyme [cytoplasm]
   Genes: AUS1
   Evidence: PMID 17434796
   MetaNetX MNXR99529

62. fecosterol transport (rev) (iso2) (tx_fecost_ce2c_iso2_REV)
   fecosterol [cytoplasm] => fecosterol [cell envelope] + flux reverse coupling for R_tx_fecost_ce2c [cytoplasm] + rev efficiency tx_fecost_ce2c_iso2_enzyme [cytoplasm]
   Genes: AUS1
   Evidence: PMID 17434796
   MetaNetX MNXR99529

63. zymosterol transport (iso1) (tx_zymst_ce2c_iso1)
   zymosterol [cell envelope] => zymosterol [cytoplasm] + flux forward coupling for R_tx_zymst_ce2c [cytoplasm] + fwd efficiency tx_zymst_ce2c_iso1_enzyme [cytoplasm]
   Genes: PDR11
   MetaNetX MNXR105285

64. zymosterol transport (rev) (iso1) (tx_zymst_ce2c_iso1_REV)
   zymosterol [cytoplasm] => zymosterol [cell envelope] + flux reverse coupling for R_tx_zymst_ce2c [cytoplasm] + rev efficiency tx_zymst_ce2c_iso1_enzyme [cytoplasm]
   Genes: PDR11
   MetaNetX MNXR105285

65. zymosterol transport (iso2) (tx_zymst_ce2c_iso2)
   zymosterol [cell envelope] => zymosterol [cytoplasm] + flux forward coupling for R_tx_zymst_ce2c [cytoplasm] + fwd efficiency tx_zymst_ce2c_iso2_enzyme [cytoplasm]
   Genes: AUS1
   MetaNetX MNXR105285

66. zymosterol transport (rev) (iso2) (tx_zymst_ce2c_iso2_REV)
   zymosterol [cytoplasm] => zymosterol [cell envelope] + flux reverse coupling for R_tx_zymst_ce2c [cytoplasm] + rev efficiency tx_zymst_ce2c_iso2_enzyme [cytoplasm]
   Genes: AUS1
   MetaNetX MNXR105285

Genes: GIT1, HNM1, PNS1, PDR11, AUS1, AQY2, YLL053C, AQY1, PHO87, PHO90, PHO84